Robinsoniella_peoriensis_WT_SEED_model (LuisSoares/MMinte), a genome-scale metabolic model of Robinsoniella peoriensis: subsystems with one or two reactions
The model file names no subsystems; reactions are grouped by the subsystem or pathway that their identifiers have in BiGG, VMH, KEGG or MetaCyc, so a group may be only a fragment of its pathway.

1. Isochorismate pyruvate-hydrolase, EC 3.3.2.1
   H2O + Isochorismate → Pyruvate + 2,3-Dihydroxy-2,3-dihydrobenzoate  (cytosol_0)
   Genes: fig|180332.3.peg.5648 or fig|180332.3.peg.6037
2. isochorismate pyruvate lyase salicylate forming, EC 4.2.99.21
   Isochorismate → Pyruvate + SALC  (cytosol_0)
   Genes: fig|180332.3.peg.973
Subsystem: Biosynthesis of siderophore group nonribosomal peptides

1. UDP apiose apigenin 7 O beta D glucoside 2 O beta D apiofuranosyltransferase, EC 2.4.2.25
   UDP-apiose + Cosmetin ⇌ UDP + Apiin  (cytosol_0)
   Genes: fig|180332.3.peg.5034
2. S Adenosyl L methionine 5 7 4 trihydroxyflavone 4 O methyltransferase, EC 2.1.1.75
   S-Adenosyl-L-methionine + Apigenin ⇌ S-Adenosyl-homocysteine + H+ + Acacetin  (cytosol_0)
   Genes: fig|180332.3.peg.4621
Subsystem: Flavone and flavonol biosynthesis

1. S ribosylhomocysteine lyase, EC 4.4.1.21
   S-Ribosylhomocysteine → Homocysteine + 4-5-dihydroxy-2-3-pentanedione  (cytosol_0)
   Genes: fig|180332.3.peg.3364
Subsystem: S-adenosyl-L-methionine cycle I

1. Guanosine aminohydrolase, EC 3.5.4.15
   H2O + H+ + Guanosine ⇌ NH3 + Xanthosine  (cytosol_0)
   Genes: fig|180332.3.peg.4539
Subsystem: superpathway of purines degradation in plants

1. D arabinose 5 phosphate aldose ketose isomerase, EC 5.3.1.13
   D-Arabinose5-phosphate ⇌ D-Ribulose5-phosphate  (cytosol_0)
   Genes: fig|180332.3.peg.4387
Subsystem: superpathway of (Kdo)2-lipid A biosynthesis

1. 2-Hydroxy-6-oxo-octa-2,4-dienoate acylhydrolase, EC 3.7.1.-
   H2O + 2-Hydroxy-6-oxo-octa-2,4-dienoate ⇌ H+ + Propionate + Oxopent-4-enoate  (cytosol_0)
   Genes: fig|180332.3.peg.4311
Subsystem: Ethylbenzene degradation

1. diphosphate phosphohydrolase, EC 3.6.1.1
   H2O + PPi → 2 Phosphate + H+  (cytosol_0)
   Genes: fig|180332.3.peg.4846
Subsystem: (aminomethyl)phosphonate degradation

1. 2-deoxy-D-gluconate 3-dehydrogenase, EC 1.1.1.125
   NAD + 2-Deoxy-D-gluconate ⇌ NADH + H+ + 3-Dehydro-2-deoxy-D-gluconate  (cytosol_0)
   Genes: fig|180332.3.peg.4386 or fig|180332.3.peg.5839
Subsystem: 2-deoxy-D-glucose 6-phosphate degradation

1. N D 1 carboxyethyl beta alanine NAD oxidoreductase beta alanine forming, EC 1.5.1.26
   H2O + NAD + beta-Alanopine ⇌ NADH + Pyruvate + H+ + beta-Alanine  (cytosol_0)
   Genes: fig|180332.3.peg.2879 or fig|180332.3.peg.2461
Subsystem: pyruvate fermentation to opines

1. 3S citryl CoA oxaloacetate lyase acetyl CoA forming, EC 4.1.3.34
   (3S)-Citryl-CoA ⇌ Acetyl-CoA + Oxaloacetate + H+  (cytosol_0)
   Genes: fig|180332.3.peg.1521
Subsystem: Carbon fixation pathways in prokaryotes

1. L-Citrulline N5-carbamoyldihydrolase, EC 3.5.1.20
   H2O + 2 H+ + Citrulline ⇌ CO2 + NH3 + Ornithine  (cytosol_0)
   Genes: fig|180332.3.peg.3829
Subsystem: L-proline biosynthesis II (from arginine)

1. UDP N acetyl D mannosamine N acetyl beta D glucosaminyldiphosphoundecaprenol beta 1 4 N acetylmannosaminyltransferase, EC 2.4.1.187
   UDP-N-acetyl-D-mannosamine + Undecaprenyl diphospho N-acetyl-glucosamine ⇌ UDP + N-Acetyl-beta-D-mannosaminyl-1,4-N-acetyl-D- glucosaminyldiphosphoundecaprenol  (cytosol_0)
   Genes: fig|180332.3.peg.2024
Subsystem: poly(ribitol phosphate) wall teichoic acid biosynthesis I (B. subtilis)

1. AMP sulfite acceptor oxidoreductase adenosine 5 phosphosulfate forming, EC 1.8.99.2
   APS + FADH2 → FAD + AMP + 2 H+ + Sulfite  (cytosol_0)
   Genes: fig|180332.3.peg.3079 and fig|180332.3.peg.3080
Subsystem: Sulfur metabolism

1. sucrose sucrose 1 beta D fructosyltransferase, EC 2.4.1.99
   2 Sucrose ⇌ D-Glucose + 1F-beta-D-Fructosylsucrose  (cytosol_0)
   Genes: fig|180332.3.peg.1033
Subsystem: fructan biosynthesis

1. 3beta-Hydroxyandrost-5-en-17-one 3-sulfate sulfohydrolase, EC 3.1.6.2
   H2O + Dehydroepiandrosterone sulfate ⇌ Sulfate + H+ + DHA  (cytosol_0)
   Genes: fig|180332.3.peg.5984 or fig|180332.3.peg.5298 or fig|180332.3.peg.1985 or fig|180332.3.peg.5983
Subsystem: Steroid hormone biosynthesis

1. ATP 3 dephospho CoA 5 triphosphoribosyltransferase, EC 2.4.2.52, 2.7.8.25
   ATP + Dephospho-CoA ⇌ Adenine + 2'-(5''-triphosphoribosyl)-3'-dephospho-CoA  (cytosol_0)
   Genes: fig|180332.3.peg.3963
Subsystem: citrate lyase activation

1. 2,5-Dihydro-5-oxofuran-2-acetate lyase (decyclizing), EC 5.5.1.1
   Muconolactone ⇌ H+ + cis,cis-Muconate  (cytosol_0)
   Genes: fig|180332.3.peg.2197
Subsystem: catechol degradation to beta-ketoadipate

1. rxn03762, EC 2.5.1.66
   L-Arginine + Glyceraldehyde3-phosphate ⇌ Phosphate + H+ + L-N2-(2-Carboxyethyl)arginine  (cytosol_0)
   Genes: fig|180332.3.peg.1327 or fig|180332.3.peg.428
Subsystem: Clavulanic acid biosynthesis

1. rxn07261, EC 2.7.8.1
   CMP + 2 H+ + Plasmenylethanolamine ⇌ CDPethanolamine + 1-Alkenyl-2-acylglycerol  (cytosol_0)
   Genes: fig|180332.3.peg.431
2. CDPethanolamine 1 alkyl 2 acylglycerol ethanolaminephosphotransferase, EC 2.7.8.1
   CDPethanolamine + 1-Alkyl-2-acylglycerol ⇌ CMP + 2 H+ + 1-Alkyl-2-acylglycerophosphoethanolamine  (cytosol_0)
   Genes: fig|180332.3.peg.431
Subsystem: Ether lipid metabolism

1. formamide hydro lyase cyanide forming, EC 2.7.1.59, 4.2.1.66, 5.1.3.8
   Formamide ⇌ H2O + HCN  (cytosol_0)
   Genes: fig|180332.3.peg.897
2. (Z)-phenylacetaldehyde-oxime hydro-lyase, EC 4.99.1.7
   (Z)-Phenylacetaldehyde oxime ⇌ H2O + Benzyl cyanide  (cytosol_0)
   Genes: fig|180332.3.peg.4653
Subsystem: Cyanoamino acid metabolism

1. ATP:lipoate adenylyltransferase, EC 2.7.7.63
   ATP + Lipoate ⇌ PPi + Lipoyl-AMP  (cytosol_0)
   Genes: fig|180332.3.peg.5950
Subsystem: Lipoic acid metabolism

1. S-Adenosyl-L-methionine:tyramine N-methyltransferase, EC 2.1.1.27
   S-Adenosyl-L-methionine + Tyramine ⇌ S-Adenosyl-homocysteine + H+ + N-Methyltyramine  (cytosol_0)
   Genes: fig|180332.3.peg.4309
2. 3,4-Dihydroxyphenylethyleneglycol:NAD+ oxidoreductase, EC 1.1.1.1
   NAD + 3,4-Dihydroxyphenylethyleneglycol ⇌ NADH + H+ + 3,4-Dihydroxymandelaldehyde  (cytosol_0)
   Genes: fig|180332.3.peg.916 or fig|180332.3.peg.2772 or fig|180332.3.peg.1269 or fig|180332.3.peg.2096 or fig|180332.3.peg.5649 or fig|180332.3.peg.204 or fig|180332.3.peg.318 or fig|180332.3.peg.2556 or fig|180332.3.peg.4149
Subsystem: Tyrosine metabolism

1. UDP galactose:undecaprenyl-phosphate galactose phosphotransferase, EC 2.7.8.6
   UDP-galactose + Undecaprenylphosphate ⇌ UMP + alpha-D-Galactosyl-diphosphoundecaprenol  (cytosol_0)
   Genes: fig|180332.3.peg.4757 or fig|180332.3.peg.38 or fig|180332.3.peg.2704
Subsystem: succinoglycan biosynthesis

1. rxn06905, EC 3.7.1.-
   H2O + 6-Oxo-2-hydroxy-7-(4'-chlorophenyl)-3,8,8-trichloroocta-2E,4E,7E- trienoate ⇌ H+ + 2-(4'-Chlorophenyl)-3,3-dichloropropenoate + 2-Hydroxy-3-chloropenta-2,4-dienoate  (cytosol_0)
   Genes: fig|180332.3.peg.4311
Subsystem: DDT degradation

1. Superoxide:superoxide oxidoreductase, EC 1.15.1.1
   2 H+ + 2 O2- → O2 + H2O2  (cytosol_0)
   Genes: fig|180332.3.peg.5222 or fig|180332.3.peg.1486
Subsystem: superoxide radicals degradation

1. GTP 7,8-8,9-dihydrolase, EC 3.5.4.16
   H2O + GTP → Formate + H+ + 7,8-Dihydroneopterin 3'-triphosphate  (cytosol_0)
   Genes: fig|180332.3.peg.3210 or (fig|180332.3.peg.2330 or fig|180332.3.peg.1504 or fig|180332.3.peg.5707)
2. 1,4-dihydroxy-2-naphthoate octaprenyltransferase, EC 2.5.1.74
   Farnesylfarnesylgeraniol + 1-4-Dihydroxy-2-naphthoate → 2-Demethylmenaquinol 8 + PPi + CO2  (cytosol_0)
   Genes: unknown gene
Subsystem: superpathway of chorismate metabolism

1. Choline sulfate sulfohydrolase, EC 3.1.6.6
   H2O + Choline sulfate → Sulfate + H+ + Choline  (cytosol_0)
   Genes: fig|180332.3.peg.5984 or fig|180332.3.peg.5298 or fig|180332.3.peg.1985 or fig|180332.3.peg.5983
Subsystem: choline-O-sulfate degradation

1. trans-3-Chloro-2-propene-1-ol:NAD+ oxidoreductase, EC 1.1.1.1
   NAD + trans-3-Chloro-2-propene-1-ol ⇌ NADH + H+ + 3-Chloroallyl aldehyde  (cytosol_0)
   Genes: fig|180332.3.peg.916 or fig|180332.3.peg.2772 or fig|180332.3.peg.1269 or fig|180332.3.peg.2096 or fig|180332.3.peg.5649 or fig|180332.3.peg.204 or fig|180332.3.peg.318 or fig|180332.3.peg.2556 or fig|180332.3.peg.4149
2. cis-3-Chloro-2-propene-1-ol:NAD+ oxidoreductase, EC 1.1.1.1
   NAD + cis-3-Chloro-2-propene-1-ol ⇌ NADH + H+ + cis-3-Chloroallyl aldehyde  (cytosol_0)
   Genes: fig|180332.3.peg.916 or fig|180332.3.peg.2772 or fig|180332.3.peg.1269 or fig|180332.3.peg.2096 or fig|180332.3.peg.5649 or fig|180332.3.peg.204 or fig|180332.3.peg.318 or fig|180332.3.peg.2556 or fig|180332.3.peg.4149
Subsystem: Chloroalkane and chloroalkene degradation

1. Farnesyl diphosphate Isopentenyl diphosphate farnesyl cistransferase, EC 2.5.1.-
   Isopentenyldiphosphate + Farnesyldiphosphate → PPi + H+ + trans,trans,cis-Geranylgeranyl diphosphate  (cytosol_0)
   Genes: fig|180332.3.peg.256
Subsystem: rubber biosynthesis

1. dimethylallyl-diphosphate:leachianone-G 2''-dimethylallyltransferase, EC 2.5.1.71
   DMAPP + Leachianone G ⇌ PPi + H+ + Sophoraflavanone G  (cytosol_0)
   Genes: fig|180332.3.peg.3476
Subsystem: sophoraflavanone G biosynthesis

1. galactitol-1-phosphate:NAD+ oxidoreductase, EC 1.1.1.251
   NAD + Galactitol 1-phosphate ⇌ NADH + L-Tagatose 6-phosphate  (cytosol_0)
   Genes: fig|180332.3.peg.483 or fig|180332.3.peg.1194 or fig|180332.3.peg.193
Subsystem: galactitol degradation

1. Phosphoenolpyruvate:glycerone phosphotransferase, EC 2.7.1.121
   Phosphoenolpyruvate + Glycerone ⇌ Pyruvate + Glycerone-phosphate  (cytosol_0)
   Genes: fig|180332.3.peg.4080
Subsystem: glycerol degradation V

1. primary_alcohol:NAD+ oxidoreductase, EC 1.1.1.1, 1.1.1.71
   NAD + 1-Alcohol ⇌ NADH + H+ + RCHO  (cytosol_0)
   Genes: fig|180332.3.peg.916 or fig|180332.3.peg.2772 or fig|180332.3.peg.1269 or fig|180332.3.peg.2096 or fig|180332.3.peg.5649 or fig|180332.3.peg.204 or fig|180332.3.peg.318 or fig|180332.3.peg.2556 or fig|180332.3.peg.4149
Subsystem: Fatty Acid Degradation

1. 3R 3 hydroxymyristoyl acyl carrier protein UDP 3 O 3R 3 hydroxymyristoyl alpha D glucosamine N acetyltransferase, EC 2.3.1.191
   UDP-3-O-(beta-hydroxymyristoyl)-D-glucosamine + HMA → UDP-2,3-bis(3-hydroxytetradecanoyl)glucosamine + ACP  (cytosol_0)
   Genes: fig|180332.3.peg.4472
2. CTP:3-deoxy-D-manno-octulosonate cytidylyltransferase, EC 2.7.7.38
   CTP + KDO → PPi + H+ + CMP-KDO  (cytosol_0)
   Genes: fig|180332.3.peg.4482 or fig|180332.3.peg.255
Subsystem: Lipopolysaccharide biosynthesis

1. rxn11040, EC 1.1.1.343, 1.1.1.44
   NAD + 6-Phospho-D-gluconate ⇌ NADH + CO2 + D-Ribulose5-phosphate  (cytosol_0)
   Genes: fig|180332.3.peg.834
Subsystem: heterolactic fermentation

1. CTP:N-methylethanolamine-phosphate cytidylyltransferase, EC 2.7.7.57
   CTP + N-Methylethanolamine phosphate ⇌ PPi + CDP-N-methylethanolamine  (cytosol_0)
   Genes: fig|180332.3.peg.5971
Subsystem: superpathway of phospholipid biosynthesis II (plants)

1. F1 ATPase, EC 3.6.3.14, 7.1.2.2
   ADP [cytosol_0] + Phosphate [cytosol_0] + 4 H+ [extracellular_0] ⇌ H2O [cytosol_0] + ATP [cytosol_0] + 3 H+ [cytosol_0]
   Genes: unknown genes and fig|180332.3.peg.1360 and fig|180332.3.peg.1355 and fig|180332.3.peg.1363 and fig|180332.3.peg.1362 and fig|180332.3.peg.1361 and unknown gene and fig|180332.3.peg.1364
Subsystem: ATP biosynthesis

1. S-Adenosyl-L-methionine:8-amino-7-oxononanoate aminotransferase, EC 2.6.1.62
   S-Adenosyl-L-methionine + 8-Amino-7-oxononanoate ⇌ 7-8-Diaminononanoate + S-Adenosyl-4-methylthio-2-oxobutanoate  (cytosol_0)
   Genes: fig|180332.3.peg.2190
2. 7,8-Diaminononanoate:carbon-dioxide cyclo-ligase, EC 6.3.3.3
   ATP + CO2 + 7-8-Diaminononanoate → ADP + Phosphate + 3 H+ + Dethiobiotin  (cytosol_0)
   Genes: fig|180332.3.peg.2191
Subsystem: Biotin metabolism

1. S-adenosyl-L-methionine:uroporphyrinogen-III C-methyltransferase, EC 2.1.1.107
   S-Adenosyl-L-methionine + UroporphyrinogenIII ⇌ S-Adenosyl-homocysteine + H+ + Precorrin 1  (cytosol_0)
   Genes: fig|180332.3.peg.4283
2. S-adenosyl-L-methionine:precorrin-1 C-methyltransferase, EC 2.1.1.107
   S-Adenosyl-L-methionine + Precorrin 1 ⇌ S-Adenosyl-homocysteine + Precorrin 2  (cytosol_0)
   Genes: fig|180332.3.peg.4283
Subsystem: adenosylcobalamin biosynthesis II (aerobic)

1. alanine racemase, EC 5.1.1.1
   L-Alanine ⇌ D-Alanine  (cytosol_0)
   Genes: fig|180332.3.peg.4653 or (fig|180332.3.peg.3017 or fig|180332.3.peg.2470)
2. D-AlanineD-Alanine ligase (ADP-forming), EC 6.3.2.4
   2 D-Alanine + ATP → Ala-Ala + H+ + Phosphate + ADP  (cytosol_0)
   Genes: unknown gene
Subsystem: D-Alanine metabolism

1. 2-Hydroxy-6-oxo-(2'-aminophenyl)-hexa-2,4-dienoate benzoylhydrolase, EC 3.7.1.-, 3.7.1.13
   H2O + 2-Hydroxy-6-oxo-(2'-aminophenyl)-hexa-2,4-dienoate ⇌ H+ + Anthranilate + Oxopent-4-enoate  (cytosol_0)
   Genes: fig|180332.3.peg.4311
Subsystem: Dioxin degradation

1. Penicillin hydrolase, EC 3.5.2.6
   H2O + Penam ⇌ H+ + Penicilloic acid  (cytosol_0)
   Genes: fig|180332.3.peg.533 or fig|180332.3.peg.2523
Subsystem: Penicillin and cephalosporin biosynthesis

1. Cyclohexylamine:oxygen oxidoreductase (deaminating), EC 1.4.3.12
   H2O + O2 + Cyclohexanamine ⇌ NH3 + H2O2 + Cyclohexanone  (cytosol_0)
   Genes: fig|180332.3.peg.4420
Subsystem: Caprolactam degradation

1. D-lactate dehydrogenase, EC 1.1.-.-, 1.1.2.4, 1.1.5.-
   D-Lactate + Ubiquinone-8 → Pyruvate + Ubiquinol-8  (cytosol_0)
   Genes: fig|180332.3.peg.4991
Subsystem: superpathway of methylglyoxal degradation

1. 2'-hydroxybiphenyl-2-sulfinate sulfohydrolase, EC 3.13.1.3
   H2O + 2'-Hydroxybiphenyl-2-sulfinate ⇌ Sulfite + 2-Biphenylol  (cytosol_0)
   Genes: fig|180332.3.peg.1135
Subsystem: dibenzothiophene desulfurization

1. 3-Ketolactose galactohydrolase, EC 3.2.1.23
   H2O + 3-Ketolactose ⇌ beta-D-Glucose + 3-Keto-beta-D-galactose  (cytosol_0)
   Genes: fig|180332.3.peg.5094 or fig|180332.3.peg.5293 or fig|180332.3.peg.6031 or fig|180332.3.peg.3571 or fig|180332.3.peg.6115 or fig|180332.3.peg.3873 or fig|180332.3.peg.2019 or fig|180332.3.peg.1222 or fig|180332.3.peg.1735 or fig|180332.3.peg.5794 or fig|180332.3.peg.4045 or fig|180332.3.peg.1376 or fig|180332.3.peg.4251 or fig|180332.3.peg.598 or fig|180332.3.peg.2905 or fig|180332.3.peg.4529 or fig|180332.3.peg.5057 or fig|180332.3.peg.1732 or fig|180332.3.peg.5231 or fig|180332.3.peg.5307 or fig|180332.3.peg.813 or fig|180332.3.peg.1129 or fig|180332.3.peg.3367 or fig|180332.3.peg.6032 or fig|180332.3.peg.468 or fig|180332.3.peg.3069
Subsystem: lactose degradation II

1. violaxanthin-neoxanthin isomerase (epoxide-opening), EC 5.3.99.9
   Violaxanthin ⇌ Neoxanthin  (cytosol_0)
   Genes: fig|180332.3.peg.2410
2. violaxanthin neoxanthin isomerase epoxide opening, EC 5.3.99.9
   9'-cis-Neoxanthin ⇌ 9-cis-Violaxanthin  (cytosol_0)
   Genes: fig|180332.3.peg.2410
Subsystem: Carotenoid biosynthesis

1. geranylgeranyl diphosphate isopentenyl diphosphate transtransferase, EC 2.5.1.81
   Isopentenyldiphosphate + Geranylgeranyl diphosphate → PPi + H+ + pendp  (cytosol_0)
   Genes: fig|180332.3.peg.4585
Subsystem: ophiobolin F biosynthesis

1. Hg:NADP+ oxidoreductase, EC 1.16.1.1
   NADP + Hg ⇌ NADPH + H+ + Hg2+  (cytosol_0)
   Genes: fig|180332.3.peg.218 or fig|180332.3.peg.762
Subsystem: phenylmercury acetate degradation

1. Trichloroethanol:NAD+ oxidoreductase, EC 1.1.1.1
   NADH + H+ + Chloral hydrate ⇌ H2O + NAD + Trichloroethanol  (cytosol_0)
   Genes: fig|180332.3.peg.916 or fig|180332.3.peg.2772 or fig|180332.3.peg.1269 or fig|180332.3.peg.2096 or fig|180332.3.peg.5649 or fig|180332.3.peg.204 or fig|180332.3.peg.318 or fig|180332.3.peg.2556 or fig|180332.3.peg.4149
Subsystem: Metabolism of xenobiotics by cytochrome P450

1. CMP N acetylneuraminate alpha N acetylneuraminyl 2 3 beta D galactoside alpha 2 8 N acetylneuraminyltransferase, EC 2.4.99.8
   CMP-N-acetylneuraminate + GM3 ⇌ CMP + H+ + GD3  (cytosol_0)
   Genes: fig|180332.3.peg.77
2. D Galactosyl N acetyl D galactosaminyl N acetylneuraminyl D galactosyl D glucosylceramide galactohydrolase, EC 3.2.1.23
   H2O + GM1 ⇌ Galactose + GM2  (cytosol_0)
   Genes: fig|180332.3.peg.5094 or fig|180332.3.peg.5293 or fig|180332.3.peg.6031 or fig|180332.3.peg.3571 or fig|180332.3.peg.6115 or fig|180332.3.peg.3873 or fig|180332.3.peg.2019 or fig|180332.3.peg.1222 or fig|180332.3.peg.1735 or fig|180332.3.peg.5794 or fig|180332.3.peg.4045 or fig|180332.3.peg.1376 or fig|180332.3.peg.4251 or fig|180332.3.peg.598 or fig|180332.3.peg.2905 or fig|180332.3.peg.4529 or fig|180332.3.peg.5057 or fig|180332.3.peg.1732 or fig|180332.3.peg.5231 or fig|180332.3.peg.5307 or fig|180332.3.peg.813 or fig|180332.3.peg.1129 or fig|180332.3.peg.3367 or fig|180332.3.peg.6032 or fig|180332.3.peg.468 or fig|180332.3.peg.3069
Subsystem: Glycosphingolipid biosynthesis - ganglio series

1. 2-Isopentenyl-diphosphate:ATP delta2-isopentenyltransferase, EC 2.5.1.-, 2.5.1.112
   ATP + DMAPP ⇌ PPi + H+ + Isopentenyl-ATP  (cytosol_0)
   Genes: fig|180332.3.peg.3212
2. 2-Isopentenyl-diphosphate:ADP delta2-isopentenyltransferase, EC 2.5.1.-, 2.5.1.112
   ADP + DMAPP ⇌ PPi + H+ + Isopentenyl-ADP  (cytosol_0)
   Genes: fig|180332.3.peg.3212
Subsystem: Zeatin biosynthesis

1. acyl coenzyme A ligase, EC 6.2.1.3
   ATP + CoA + ocdca → PPi + AMP + H+ + strcoa  (cytosol_0)
   Genes: fig|180332.3.peg.5403 or fig|180332.3.peg.2430 or fig|180332.3.peg.115 or fig|180332.3.peg.4040 or fig|180332.3.peg.4456
2. acyl coenzyme A ligase, EC 6.2.1.3
   ATP + CoA + Myristic acid → PPi + AMP + H+ + Myristoyl-CoA  (cytosol_0)
   Genes: fig|180332.3.peg.5403 or fig|180332.3.peg.2430 or fig|180332.3.peg.115 or fig|180332.3.peg.4040 or fig|180332.3.peg.4456
Subsystem: long-chain fatty acid activation

1. rxn02604, EC 3.2.1.119
   Mandelonitrile + Vicianose ⇌ H2O + (R)-Vicianin  (cytosol_0)
   Genes: fig|180332.3.peg.4020
Subsystem: vicianin bioactivation

1. rxn04658, EC 1.2.1.-
   NADPH + H+ + N2-Acetyl-L-aminoadipyl-delta-phosphate → NADP + Phosphate + N2-Acetyl-L-aminoadipate semialdehyde  (cytosol_0)
   Genes: fig|180332.3.peg.4947
Subsystem: L-lysine biosynthesis V

1. S 3 hydroxy 3 methylglutaryl CoA acetoacetate lyase acetyl CoA forming, EC 4.1.3.4
   HMG-CoA ⇌ Acetyl-CoA + Acetoacetate  (cytosol_0)
   Genes: fig|180332.3.peg.1192
Subsystem: Synthesis and degradation of ketone bodies

1. 2E 6E farnesyl diphosphate lyase 3E 6E alpha farnesene forming, EC 4.2.3.46
   Farnesyldiphosphate ⇌ PPi + H+ + alpha-Farnesene  (cytosol_0)
   Genes: fig|180332.3.peg.3380
Subsystem: Sesquiterpenoid and triterpenoid biosynthesis

1. ATP:Sedoheptulose 7-phosphate 1-phosphotransferase, EC 2.7.1.11
   ATP + Sedoheptulose7-phosphate ⇌ ADP + H+ + Sedoheptulose 1,7-bisphosphate  (cytosol_0)
   Genes: fig|180332.3.peg.1042 or fig|180332.3.peg.4141 or fig|180332.3.peg.5644
Subsystem: sedoheptulose bisphosphate bypass

1. 3S citramalyl CoA hydro lyase itaconyl CoA forming, EC 4.2.1.56
   L-Citramalyl-CoA ⇌ H2O + Itaconyl-CoA  (cytosol_0)
   Genes: fig|180332.3.peg.2519
Subsystem: C5-Branched dibasic acid metabolism

1. 3-mercaptopyruvate:cyanide sulfurtransferase, EC 2.8.1.2
   HCN + Mercaptopyruvate ⇌ Pyruvate + H+ + Thiocyanate  (cytosol_0)
   Genes: fig|180332.3.peg.2192 or fig|180332.3.peg.4601
Subsystem: L-cysteine degradation III

1. D glucose 6 phosphate NADP 1 oxidoreductase, EC 1.1.1.363, 1.1.1.49
   NADP + D-glucose-6-phosphate ⇌ NADPH + H+ + 6-phospho-D-glucono-1-5-lactone  (cytosol_0)
   Genes: fig|180332.3.peg.833
Subsystem: pentose phosphate pathway (oxidative branch) I

1. geranyl-diphosphate diphosphate-lyase [(3R)-linalool-forming], EC 4.2.3.26
   H2O + Geranyldiphosphate ⇌ PPi + H+ + Linalool  (cytosol_0)
   Genes: fig|180332.3.peg.4979 or fig|180332.3.peg.4568 or fig|180332.3.peg.3489
Subsystem: Monoterpenoid biosynthesis

1. S adenosyl L methionine S adenosyl L methionine 3 amino 3 carboxypropyltransferase, EC 2.5.1.43
   3 S-Adenosyl-L-methionine ⇌ 4 H+ + 3 5-Methylthioadenosine + Nicotianamine  (cytosol_0)
   Genes: fig|180332.3.peg.2805 or fig|180332.3.peg.2810
Subsystem: 2'-deoxymugineic acid phytosiderophore biosynthesis

1. UDPglucose:D-glucose-6-phosphate 1-alpha-D-glucosyltransferase, EC 2.4.1.15
   Trehalose 6-phosphate + UDP → UDP-glucose + D-glucose-6-phosphate  (cytosol_0)
   Genes: unknown gene
Subsystem: trehalose biosynthesis I

1. S 3 methyl 2 oxopentanoate NAD 2 oxidoreductase CoA methylbutanoylating, EC 1.2.1.-, 1.2.1.25
   3MOP + CoA + NAD → 2-Methylbutyryl-CoA + NADH + CO2  (cytosol_0)
   Genes: unknown gene
Subsystem: L-isoleucine degradation I

1. UDP N acetyl D glucosamine undecaprenyl phosphate N acetyl D glucosamine phosphotransferase, EC 2.7.8.33
   Undecaprenylphosphate + UDP-N-acetylglucosamine → Undecaprenyl diphospho N-acetyl-glucosamine + UMP  (cytosol_0)
   Genes: unknown gene
Subsystem: enterobacterial common antigen biosynthesis

1. 4 methyl 2 oxopentanoate NAD oxidoreductase CoA mehtylpropanoylating, EC 1.2.1.25
   4MOP + CoA + NAD → NADH + CO2 + Isovaleryl-CoA  (cytosol_0)
   Genes: unknown gene
Subsystem: L-leucine degradation I